bin20.mdl (vicru93/Community-scale-metabolic-modelling-in-AD): Reactions with no subsystem (part 2 of 2)
Organism: an organism or community that the file does not name
118 reactions and 260 genes.

reaction | equation | compartment | EC | gene rule | PMID
beta-glucosidase (methyl-alpha-D-glucoside) | H2O + alpha-Methyl-D-glucoside ⇌ D-Glucose + Methanol | cytosol | 3.2.1.21 | bin20_SPAdes_re-assembly_contigs.fa_assembly.RAST.CDS.1352 and bin20_SPAdes_re-assembly_contigs.fa_assembly.RAST.CDS.811 and bin20_SPAdes_re-assembly_contigs.fa_assembly.RAST.CDS.1352_mRNA and bin20_SPAdes_re-assembly_contigs.fa_assembly.RAST.CDS.2838_mRNA and bin20_SPAdes_re-assembly_contigs.fa_assembly.RAST.CDS.16 and bin20_SPAdes_re-assembly_contigs.fa_assembly.RAST.CDS.16_mRNA and bin20_SPAdes_re-assembly_contigs.fa_assembly.RAST.CDS.2838 and bin20_SPAdes_re-assembly_contigs.fa_assembly.RAST.CDS.811_mRNA | -
beta-glucosidase | H2O + beta-Methylglucoside ⇌ D-Glucose + Methanol | cytosol | 3.2.1.21 | bin20_SPAdes_re-assembly_contigs.fa_assembly.RAST.CDS.1352 and bin20_SPAdes_re-assembly_contigs.fa_assembly.RAST.CDS.811 and bin20_SPAdes_re-assembly_contigs.fa_assembly.RAST.CDS.1352_mRNA and bin20_SPAdes_re-assembly_contigs.fa_assembly.RAST.CDS.2838_mRNA and bin20_SPAdes_re-assembly_contigs.fa_assembly.RAST.CDS.16 and bin20_SPAdes_re-assembly_contigs.fa_assembly.RAST.CDS.16_mRNA and bin20_SPAdes_re-assembly_contigs.fa_assembly.RAST.CDS.2838 and bin20_SPAdes_re-assembly_contigs.fa_assembly.RAST.CDS.811_mRNA | -
alpha-N-arabinofuranosidase | 2 H2O + Arabinan → 3 L-Arabinose | cytosol | 3.2.1.55 | bin20_SPAdes_re-assembly_contigs.fa_assembly.RAST.CDS.2526 and bin20_SPAdes_re-assembly_contigs.fa_assembly.RAST.CDS.2526_mRNA | -
7-methyl-3-oxo-octanoyl-ACP:NADP+ oxidoreductase | NADPH + H+ + 7-methyl-3-oxo-octanoyl-ACP ⇌ NADP + 7-methyl-3-hydroxy-octanoyl-ACP | cytosol | 1.1.1.0 | bin20_SPAdes_re-assembly_contigs.fa_assembly.RAST.CDS.1224 and bin20_SPAdes_re-assembly_contigs.fa_assembly.RAST.CDS.1224_mRNA | -
7-methyl-3-hydroxy-octanoyl-ACP hydro-lyase | 7-methyl-3-hydroxy-octanoyl-ACP ⇌ H2O + 7-methyl-trans-oct-2-enoyl-ACP | cytosol | 4.2.1.0 | bin20_SPAdes_re-assembly_contigs.fa_assembly.RAST.CDS.334_mRNA and bin20_SPAdes_re-assembly_contigs.fa_assembly.RAST.CDS.334 | -
7-methyl-trans-oct-2-enoyl-ACP:NAD+ oxidoreductase (A-specific) | NADH + H+ + 7-methyl-trans-oct-2-enoyl-ACP → NAD + 7-methyl-octanoyl-ACP | cytosol | 1.3.1.0 | bin20_SPAdes_re-assembly_contigs.fa_assembly.RAST.CDS.2647_mRNA and bin20_SPAdes_re-assembly_contigs.fa_assembly.RAST.CDS.2647 | -
aminopeptidase | H2O + Ala-Leu → L-Alanine + L-Leucine | cytosol | 3.4.13.18 | (bin20_SPAdes_re-assembly_contigs.fa_assembly.RAST.CDS.1656_mRNA and bin20_SPAdes_re-assembly_contigs.fa_assembly.RAST.CDS.1656) or (bin20_SPAdes_re-assembly_contigs.fa_assembly.RAST.CDS.904 and bin20_SPAdes_re-assembly_contigs.fa_assembly.RAST.CDS.99_mRNA and bin20_SPAdes_re-assembly_contigs.fa_assembly.RAST.CDS.99 and bin20_SPAdes_re-assembly_contigs.fa_assembly.RAST.CDS.904_mRNA) | -
FACOAL170(anteiso) | ATP + CoA + fa12 → PPi + AMP + fa12coa | cytosol | 6.2.1.3 | bin20_SPAdes_re-assembly_contigs.fa_assembly.RAST.CDS.1488_mRNA and bin20_SPAdes_re-assembly_contigs.fa_assembly.RAST.CDS.2699 and bin20_SPAdes_re-assembly_contigs.fa_assembly.RAST.CDS.2150 and bin20_SPAdes_re-assembly_contigs.fa_assembly.RAST.CDS.630 and bin20_SPAdes_re-assembly_contigs.fa_assembly.RAST.CDS.1458 and bin20_SPAdes_re-assembly_contigs.fa_assembly.RAST.CDS.2421 and bin20_SPAdes_re-assembly_contigs.fa_assembly.RAST.CDS.1084 and bin20_SPAdes_re-assembly_contigs.fa_assembly.RAST.CDS.2699_mRNA and bin20_SPAdes_re-assembly_contigs.fa_assembly.RAST.CDS.2421_mRNA and bin20_SPAdes_re-assembly_contigs.fa_assembly.RAST.CDS.1738_mRNA and bin20_SPAdes_re-assembly_contigs.fa_assembly.RAST.CDS.1738 and bin20_SPAdes_re-assembly_contigs.fa_assembly.RAST.CDS.762 and bin20_SPAdes_re-assembly_contigs.fa_assembly.RAST.CDS.1458_mRNA and bin20_SPAdes_re-assembly_contigs.fa_assembly.RAST.CDS.1488 and bin20_SPAdes_re-assembly_contigs.fa_assembly.RAST.CDS.1615 and bin20_SPAdes_re-assembly_contigs.fa_assembly.RAST.CDS.1615_mRNA and bin20_SPAdes_re-assembly_contigs.fa_assembly.RAST.CDS.762_mRNA and bin20_SPAdes_re-assembly_contigs.fa_assembly.RAST.CDS.1084_mRNA and bin20_SPAdes_re-assembly_contigs.fa_assembly.RAST.CDS.2150_mRNA and bin20_SPAdes_re-assembly_contigs.fa_assembly.RAST.CDS.630_mRNA | -
14-methyl-3-oxo-pentadecanoyl-ACP:NADP+ oxidoreductase | NADPH + H+ + 14-methyl-3-oxo-pentadecanoyl-ACP ⇌ NADP + 14-methyl-3-hydroxy-pentadecanoyl-ACP | cytosol | 1.1.1.0 | bin20_SPAdes_re-assembly_contigs.fa_assembly.RAST.CDS.1224 and bin20_SPAdes_re-assembly_contigs.fa_assembly.RAST.CDS.1224_mRNA | -
6-methyl-3-oxo-octanoyl-ACP:NADP+ oxidoreductase | NADPH + H+ + 6-methyl-3-oxo-octanoyl-ACP ⇌ NADP + 6-methyl-3-hydroxy-octanoyl-ACP | cytosol | 1.1.1.0 | bin20_SPAdes_re-assembly_contigs.fa_assembly.RAST.CDS.1224 and bin20_SPAdes_re-assembly_contigs.fa_assembly.RAST.CDS.1224_mRNA | -
anteisopentadecanoyl-phosphatidate cytidylyltransferase | CTP + 1,2-dianteisopentadecanoyl-sn-glycerol 3-phosphate → PPi + H+ + CDP-1,2-dianteisopentadecanoylglycerol | cytosol | 2.7.7.41 | bin20_SPAdes_re-assembly_contigs.fa_assembly.RAST.CDS.1638_mRNA and bin20_SPAdes_re-assembly_contigs.fa_assembly.RAST.CDS.1638 | -
12-methyl-3-oxo-tetra-decanoyl-ACP:NADP+ oxidoreductase | NADPH + H+ + 12-methyl-3-oxo-tetra-decanoyl-ACP ⇌ NADP + 12-methyl-3-hydroxy-tetra-decanoyl-ACP | cytosol | 1.1.1.0 | bin20_SPAdes_re-assembly_contigs.fa_assembly.RAST.CDS.1224 and bin20_SPAdes_re-assembly_contigs.fa_assembly.RAST.CDS.1224_mRNA | -
14-methyl-3-oxo-hexa-decanoyl-ACP:NADP+ oxidoreductase | NADPH + H+ + 14-methyl-3-oxo-hexa-decanoyl-ACP ⇌ NADP + 14-methyl-3-hydroxy-hexa-decanoyl-ACP | cytosol | 1.1.1.0 | bin20_SPAdes_re-assembly_contigs.fa_assembly.RAST.CDS.1224 and bin20_SPAdes_re-assembly_contigs.fa_assembly.RAST.CDS.1224_mRNA | -
14-methyl-3-hydroxy-hexa-decanoyl-ACP hydro-lyase | 14-methyl-3-hydroxy-hexa-decanoyl-ACP ⇌ H2O + 14-methyl-trans-hexa-dec-2-enoyl-ACP | cytosol | 4.2.1.0 | bin20_SPAdes_re-assembly_contigs.fa_assembly.RAST.CDS.334_mRNA and bin20_SPAdes_re-assembly_contigs.fa_assembly.RAST.CDS.334 | -
14-methyl-trans-hexa-dec-2-enoyl-ACP:NAD+ oxidoreductase (A-specific) | NADH + H+ + 14-methyl-trans-hexa-dec-2-enoyl-ACP → NAD + 14-methyl-hexa-decanoyl-ACP | cytosol | 1.3.1.0 | bin20_SPAdes_re-assembly_contigs.fa_assembly.RAST.CDS.2647_mRNA and bin20_SPAdes_re-assembly_contigs.fa_assembly.RAST.CDS.2647 | -
Maltodextrin glucosidase (dextrin) | 5 H2O + Dextrin → 6 D-Glucose | cytosol | - | bin20_SPAdes_re-assembly_contigs.fa_assembly.RAST.CDS.643 and bin20_SPAdes_re-assembly_contigs.fa_assembly.RAST.CDS.643_mRNA | -
11-methyl-3-oxo-dodecanoyl-ACP:NADP+ oxidoreductase | NADPH + H+ + 11-methyl-3-oxo-dodecanoyl-ACP ⇌ NADP + 11-methyl-3-hydroxy-dodecanoyl-ACP | cytosol | 1.1.1.0 | bin20_SPAdes_re-assembly_contigs.fa_assembly.RAST.CDS.1224 and bin20_SPAdes_re-assembly_contigs.fa_assembly.RAST.CDS.1224_mRNA | -
11-methyl-3-hydroxy-dodecanoyl-ACP hydro-lyase | 11-methyl-3-hydroxy-dodecanoyl-ACP ⇌ H2O + 11-methyl-trans-dodec-2-enoyl-ACP | cytosol | 4.2.1.0 | bin20_SPAdes_re-assembly_contigs.fa_assembly.RAST.CDS.334_mRNA and bin20_SPAdes_re-assembly_contigs.fa_assembly.RAST.CDS.334 | -
11-methyl-trans-dodec-2-enoyl-ACP:NAD+ oxidoreductase (A-specific) | NADH + H+ + 11-methyl-trans-dodec-2-enoyl-ACP → NAD + 11-methyl-dodecanoyl-ACP | cytosol | 1.3.1.0 | bin20_SPAdes_re-assembly_contigs.fa_assembly.RAST.CDS.2647_mRNA and bin20_SPAdes_re-assembly_contigs.fa_assembly.RAST.CDS.2647 | -
15-methyl-3-oxo-hexa-decanoyl-ACP:NADP+ oxidoreductase | NADPH + H+ + 15-methyl-3-oxo-hexa-decanoyl-ACP ⇌ NADP + 15-methyl-3-hydroxy-hexa-decanoyl-ACP | cytosol | 1.1.1.0 | bin20_SPAdes_re-assembly_contigs.fa_assembly.RAST.CDS.1224 and bin20_SPAdes_re-assembly_contigs.fa_assembly.RAST.CDS.1224_mRNA | -
15-methyl-3-hydroxy-hexa-decanoyl-ACP hydro-lyase | 15-methyl-3-hydroxy-hexa-decanoyl-ACP ⇌ H2O + 15-methyl-trans-hexa-dec-2-enoyl-ACP | cytosol | 4.2.1.0 | bin20_SPAdes_re-assembly_contigs.fa_assembly.RAST.CDS.334_mRNA and bin20_SPAdes_re-assembly_contigs.fa_assembly.RAST.CDS.334 | -
15-methyl-trans-hexa-dec-2-enoyl-ACP:NAD+ oxidoreductase (A-specific) | NADH + H+ + 15-methyl-trans-hexa-dec-2-enoyl-ACP → NAD + 15-methyl-hexa-decanoyl-ACP | cytosol | 1.3.1.0 | bin20_SPAdes_re-assembly_contigs.fa_assembly.RAST.CDS.2647_mRNA and bin20_SPAdes_re-assembly_contigs.fa_assembly.RAST.CDS.2647 | -
anteisoheptadecanoyl-phosphatidate cytidylyltransferase | CTP + 1,2-dianteisoheptadecanoyl-sn-glycerol 3-phosphate → PPi + H+ + CDP-1,2-dianteisoheptadecanoylglycerol | cytosol | 2.7.7.41 | bin20_SPAdes_re-assembly_contigs.fa_assembly.RAST.CDS.1638_mRNA and bin20_SPAdes_re-assembly_contigs.fa_assembly.RAST.CDS.1638 | -
isopentadecanoyl-lipoteichoic acid synthesis (n=24), linked, N-acetylglucosamine substituted | 24 UDP-N-acetylglucosamine + Isopentadecanoyllipoteichoic acid (n=24), linked, unsubstituted ⇌ 24 UDP + Isopentadecanoyllipoteichoic acid (n=24), linked, N-acetyl-D-glucosamine | cytosol | 2.7.8.- | bin20_SPAdes_re-assembly_contigs.fa_assembly.RAST.CDS.2266 and bin20_SPAdes_re-assembly_contigs.fa_assembly.RAST.CDS.2266_mRNA | -
9-methyl-3-oxo-decanoyl-ACP:NADP+ oxidoreductase | NADPH + H+ + 9-methyl-3-oxo-decanoyl-ACP ⇌ NADP + 9-methyl-3-hydroxy-decanoyl-ACP | cytosol | 1.1.1.0 | bin20_SPAdes_re-assembly_contigs.fa_assembly.RAST.CDS.1224 and bin20_SPAdes_re-assembly_contigs.fa_assembly.RAST.CDS.1224_mRNA | -
DNA synthesis | 0.516638 dATP + 0.516638 dGTP + 0.516638 dCTP + 0.516638 TTP → DNA + 2.06655 PPi | cytosol | - | bin20_SPAdes_re-assembly_contigs.fa_assembly.RAST.CDS.2879 and bin20_SPAdes_re-assembly_contigs.fa_assembly.RAST.CDS.468 and bin20_SPAdes_re-assembly_contigs.fa_assembly.RAST.CDS.876_mRNA and bin20_SPAdes_re-assembly_contigs.fa_assembly.RAST.CDS.2956 and bin20_SPAdes_re-assembly_contigs.fa_assembly.RAST.CDS.661_mRNA and bin20_SPAdes_re-assembly_contigs.fa_assembly.RAST.CDS.2322_mRNA and bin20_SPAdes_re-assembly_contigs.fa_assembly.RAST.CDS.663 and bin20_SPAdes_re-assembly_contigs.fa_assembly.RAST.CDS.2322 and bin20_SPAdes_re-assembly_contigs.fa_assembly.RAST.CDS.2879_mRNA and bin20_SPAdes_re-assembly_contigs.fa_assembly.RAST.CDS.869 and bin20_SPAdes_re-assembly_contigs.fa_assembly.RAST.CDS.522 and bin20_SPAdes_re-assembly_contigs.fa_assembly.RAST.CDS.1597_mRNA and bin20_SPAdes_re-assembly_contigs.fa_assembly.RAST.CDS.336 and bin20_SPAdes_re-assembly_contigs.fa_assembly.RAST.CDS.2351_mRNA and bin20_SPAdes_re-assembly_contigs.fa_assembly.RAST.CDS.661 and bin20_SPAdes_re-assembly_contigs.fa_assembly.RAST.CDS.2928 and bin20_SPAdes_re-assembly_contigs.fa_assembly.RAST.CDS.468_mRNA and bin20_SPAdes_re-assembly_contigs.fa_assembly.RAST.CDS.2147 and bin20_SPAdes_re-assembly_contigs.fa_assembly.RAST.CDS.2349_mRNA and bin20_SPAdes_re-assembly_contigs.fa_assembly.RAST.CDS.336_mRNA and bin20_SPAdes_re-assembly_contigs.fa_assembly.RAST.CDS.1597 and bin20_SPAdes_re-assembly_contigs.fa_assembly.RAST.CDS.2736_mRNA and bin20_SPAdes_re-assembly_contigs.fa_assembly.RAST.CDS.2030_mRNA and bin20_SPAdes_re-assembly_contigs.fa_assembly.RAST.CDS.523 and bin20_SPAdes_re-assembly_contigs.fa_assembly.RAST.CDS.876 and bin20_SPAdes_re-assembly_contigs.fa_assembly.RAST.CDS.2928_mRNA and bin20_SPAdes_re-assembly_contigs.fa_assembly.RAST.CDS.2349 and bin20_SPAdes_re-assembly_contigs.fa_assembly.RAST.CDS.523_mRNA and bin20_SPAdes_re-assembly_contigs.fa_assembly.RAST.CDS.2956_mRNA and bin20_SPAdes_re-assembly_contigs.fa_assembly.RAST.CDS.522_mRNA and bin20_SPAdes_re-assembly_contigs.fa_assembly.RAST.CDS.2030 and bin20_SPAdes_re-assembly_contigs.fa_assembly.RAST.CDS.2736 and bin20_SPAdes_re-assembly_contigs.fa_assembly.RAST.CDS.2351 and bin20_SPAdes_re-assembly_contigs.fa_assembly.RAST.CDS.869_mRNA and bin20_SPAdes_re-assembly_contigs.fa_assembly.RAST.CDS.663_mRNA | -
FACOAL140(ISO) | ATP + CoA + fa1 → PPi + AMP + fa1coa | cytosol | 6.2.1.3 | bin20_SPAdes_re-assembly_contigs.fa_assembly.RAST.CDS.1488_mRNA and bin20_SPAdes_re-assembly_contigs.fa_assembly.RAST.CDS.2699 and bin20_SPAdes_re-assembly_contigs.fa_assembly.RAST.CDS.2150 and bin20_SPAdes_re-assembly_contigs.fa_assembly.RAST.CDS.630 and bin20_SPAdes_re-assembly_contigs.fa_assembly.RAST.CDS.1458 and bin20_SPAdes_re-assembly_contigs.fa_assembly.RAST.CDS.2421 and bin20_SPAdes_re-assembly_contigs.fa_assembly.RAST.CDS.1084 and bin20_SPAdes_re-assembly_contigs.fa_assembly.RAST.CDS.2699_mRNA and bin20_SPAdes_re-assembly_contigs.fa_assembly.RAST.CDS.2421_mRNA and bin20_SPAdes_re-assembly_contigs.fa_assembly.RAST.CDS.1738_mRNA and bin20_SPAdes_re-assembly_contigs.fa_assembly.RAST.CDS.1738 and bin20_SPAdes_re-assembly_contigs.fa_assembly.RAST.CDS.762 and bin20_SPAdes_re-assembly_contigs.fa_assembly.RAST.CDS.1458_mRNA and bin20_SPAdes_re-assembly_contigs.fa_assembly.RAST.CDS.1488 and bin20_SPAdes_re-assembly_contigs.fa_assembly.RAST.CDS.1615 and bin20_SPAdes_re-assembly_contigs.fa_assembly.RAST.CDS.1615_mRNA and bin20_SPAdes_re-assembly_contigs.fa_assembly.RAST.CDS.762_mRNA and bin20_SPAdes_re-assembly_contigs.fa_assembly.RAST.CDS.1084_mRNA and bin20_SPAdes_re-assembly_contigs.fa_assembly.RAST.CDS.2150_mRNA and bin20_SPAdes_re-assembly_contigs.fa_assembly.RAST.CDS.630_mRNA | -
9-methyl-trans-dec-2-enoyl-ACP:NAD+ oxidoreductase (A-specific) | NADH + H+ + 9-methyl-trans-dec-2-enoyl-ACP → NAD + 9-methyl-decanoyl-ACP | cytosol | 1.3.1.0 | bin20_SPAdes_re-assembly_contigs.fa_assembly.RAST.CDS.2647_mRNA and bin20_SPAdes_re-assembly_contigs.fa_assembly.RAST.CDS.2647 | -
4-methyl-trans-pent-2-enoyl-ACP:NAD+ oxidoreductase (A-specific) | NADH + H+ + 4-methyl-trans-pent-2-enoyl-ACP → NAD + 4-methyl-pentanoyl-ACP | cytosol | 1.3.1.0 | bin20_SPAdes_re-assembly_contigs.fa_assembly.RAST.CDS.2647_mRNA and bin20_SPAdes_re-assembly_contigs.fa_assembly.RAST.CDS.2647 | -
12-methyl-trans-tridec-2-enoyl-ACP:NAD+ oxidoreductase (A-specific) | NADH + H+ + 12-methyl-trans-tridec-2-enoyl-ACP → NAD + 12-methyl-tridecanoyl-ACP | cytosol | 1.3.1.0 | bin20_SPAdes_re-assembly_contigs.fa_assembly.RAST.CDS.2647_mRNA and bin20_SPAdes_re-assembly_contigs.fa_assembly.RAST.CDS.2647 | -
FACOAL170(ISO) | ATP + CoA + fa11 → PPi + AMP + fa11coa | cytosol | 6.2.1.3 | bin20_SPAdes_re-assembly_contigs.fa_assembly.RAST.CDS.1488_mRNA and bin20_SPAdes_re-assembly_contigs.fa_assembly.RAST.CDS.2699 and bin20_SPAdes_re-assembly_contigs.fa_assembly.RAST.CDS.2150 and bin20_SPAdes_re-assembly_contigs.fa_assembly.RAST.CDS.630 and bin20_SPAdes_re-assembly_contigs.fa_assembly.RAST.CDS.1458 and bin20_SPAdes_re-assembly_contigs.fa_assembly.RAST.CDS.2421 and bin20_SPAdes_re-assembly_contigs.fa_assembly.RAST.CDS.1084 and bin20_SPAdes_re-assembly_contigs.fa_assembly.RAST.CDS.2699_mRNA and bin20_SPAdes_re-assembly_contigs.fa_assembly.RAST.CDS.2421_mRNA and bin20_SPAdes_re-assembly_contigs.fa_assembly.RAST.CDS.1738_mRNA and bin20_SPAdes_re-assembly_contigs.fa_assembly.RAST.CDS.1738 and bin20_SPAdes_re-assembly_contigs.fa_assembly.RAST.CDS.762 and bin20_SPAdes_re-assembly_contigs.fa_assembly.RAST.CDS.1458_mRNA and bin20_SPAdes_re-assembly_contigs.fa_assembly.RAST.CDS.1488 and bin20_SPAdes_re-assembly_contigs.fa_assembly.RAST.CDS.1615 and bin20_SPAdes_re-assembly_contigs.fa_assembly.RAST.CDS.1615_mRNA and bin20_SPAdes_re-assembly_contigs.fa_assembly.RAST.CDS.762_mRNA and bin20_SPAdes_re-assembly_contigs.fa_assembly.RAST.CDS.1084_mRNA and bin20_SPAdes_re-assembly_contigs.fa_assembly.RAST.CDS.2150_mRNA and bin20_SPAdes_re-assembly_contigs.fa_assembly.RAST.CDS.630_mRNA | -
stearoyl-lipoteichoic acid synthesis (n=24), linked, N-acetylglucosamine substituted | 24 UDP-N-acetylglucosamine + Stearoyllipoteichoic acid (n=24), linked, unsubstituted ⇌ 24 UDP + Stearoyllipoteichoic acid (n=24), linked, N-acetyl-D-glucosamine | cytosol | 2.7.8.- | bin20_SPAdes_re-assembly_contigs.fa_assembly.RAST.CDS.2266 and bin20_SPAdes_re-assembly_contigs.fa_assembly.RAST.CDS.2266_mRNA | -
FACOAL150(ISO) | ATP + CoA + fa3 → PPi + AMP + fa3coa | cytosol | 6.2.1.3 | bin20_SPAdes_re-assembly_contigs.fa_assembly.RAST.CDS.1488_mRNA and bin20_SPAdes_re-assembly_contigs.fa_assembly.RAST.CDS.2699 and bin20_SPAdes_re-assembly_contigs.fa_assembly.RAST.CDS.2150 and bin20_SPAdes_re-assembly_contigs.fa_assembly.RAST.CDS.630 and bin20_SPAdes_re-assembly_contigs.fa_assembly.RAST.CDS.1458 and bin20_SPAdes_re-assembly_contigs.fa_assembly.RAST.CDS.2421 and bin20_SPAdes_re-assembly_contigs.fa_assembly.RAST.CDS.1084 and bin20_SPAdes_re-assembly_contigs.fa_assembly.RAST.CDS.2699_mRNA and bin20_SPAdes_re-assembly_contigs.fa_assembly.RAST.CDS.2421_mRNA and bin20_SPAdes_re-assembly_contigs.fa_assembly.RAST.CDS.1738_mRNA and bin20_SPAdes_re-assembly_contigs.fa_assembly.RAST.CDS.1738 and bin20_SPAdes_re-assembly_contigs.fa_assembly.RAST.CDS.762 and bin20_SPAdes_re-assembly_contigs.fa_assembly.RAST.CDS.1458_mRNA and bin20_SPAdes_re-assembly_contigs.fa_assembly.RAST.CDS.1488 and bin20_SPAdes_re-assembly_contigs.fa_assembly.RAST.CDS.1615 and bin20_SPAdes_re-assembly_contigs.fa_assembly.RAST.CDS.1615_mRNA and bin20_SPAdes_re-assembly_contigs.fa_assembly.RAST.CDS.762_mRNA and bin20_SPAdes_re-assembly_contigs.fa_assembly.RAST.CDS.1084_mRNA and bin20_SPAdes_re-assembly_contigs.fa_assembly.RAST.CDS.2150_mRNA and bin20_SPAdes_re-assembly_contigs.fa_assembly.RAST.CDS.630_mRNA | -
isopentadecanoyl-phosphatidate cytidylyltransferase | CTP + 1,2-diisopentadecanoyl-sn-glycerol 3-phosphate → PPi + H+ + CDP-1,2-diisopentadecanoylglycerol | cytosol | 2.7.7.41 | bin20_SPAdes_re-assembly_contigs.fa_assembly.RAST.CDS.1638_mRNA and bin20_SPAdes_re-assembly_contigs.fa_assembly.RAST.CDS.1638 | -
isohexadecanoyl-lipoteichoic acid synthesis (n=24), linked, N-acetylglucosamine substituted | 24 UDP-N-acetylglucosamine + Isohexadecanoyllipoteichoic acid (n=24), linked, unsubstituted ⇌ 24 UDP + Isohexadecanoyllipoteichoic acid (n=24), linked, N-acetyl-D-glucosamine | cytosol | 2.7.8.- | bin20_SPAdes_re-assembly_contigs.fa_assembly.RAST.CDS.2266 and bin20_SPAdes_re-assembly_contigs.fa_assembly.RAST.CDS.2266_mRNA | -
6-methyl-3-oxo-heptanoyl-ACP:NADP+ oxidoreductase | NADPH + H+ + 6-methyl-3-oxo-heptanoyl-ACP ⇌ NADP + 6-methyl-3-hydroxy-heptanoyl-ACP | cytosol | 1.1.1.0 | bin20_SPAdes_re-assembly_contigs.fa_assembly.RAST.CDS.1224 and bin20_SPAdes_re-assembly_contigs.fa_assembly.RAST.CDS.1224_mRNA | -
8-methyl-trans-non-2-enoyl-ACP:NAD+ oxidoreductase (A-specific) | NADH + H+ + 8-methyl-trans-non-2-enoyl-ACP → NAD + 8-methyl-nonanoyl-ACP | cytosol | 1.3.1.0 | bin20_SPAdes_re-assembly_contigs.fa_assembly.RAST.CDS.2647_mRNA and bin20_SPAdes_re-assembly_contigs.fa_assembly.RAST.CDS.2647 | -
1,4-alpha-glucan-branching enzyme | Phosphate + Glycogen ⇌ Glucose-1-phosphate + glycogen(n-1) | cytosol | - | bin20_SPAdes_re-assembly_contigs.fa_assembly.RAST.CDS.2302_mRNA and bin20_SPAdes_re-assembly_contigs.fa_assembly.RAST.CDS.2302 | -
mRNA synthesis | 0.524496 ATP + 0.644609 GTP + 0.400378 CTP + 0.432409 UTP → mRNA + 2.00189 PPi | cytosol | - | bin20_SPAdes_re-assembly_contigs.fa_assembly.RAST.CDS.706 and bin20_SPAdes_re-assembly_contigs.fa_assembly.RAST.CDS.2929_mRNA and bin20_SPAdes_re-assembly_contigs.fa_assembly.RAST.CDS.1724 and bin20_SPAdes_re-assembly_contigs.fa_assembly.RAST.CDS.2814 and bin20_SPAdes_re-assembly_contigs.fa_assembly.RAST.CDS.2285_mRNA and bin20_SPAdes_re-assembly_contigs.fa_assembly.RAST.CDS.2860 and bin20_SPAdes_re-assembly_contigs.fa_assembly.RAST.CDS.1724_mRNA and bin20_SPAdes_re-assembly_contigs.fa_assembly.RAST.CDS.2285 and bin20_SPAdes_re-assembly_contigs.fa_assembly.RAST.CDS.499 and bin20_SPAdes_re-assembly_contigs.fa_assembly.RAST.CDS.499_mRNA and bin20_SPAdes_re-assembly_contigs.fa_assembly.RAST.CDS.2814_mRNA and bin20_SPAdes_re-assembly_contigs.fa_assembly.RAST.CDS.2929 and bin20_SPAdes_re-assembly_contigs.fa_assembly.RAST.CDS.500 and bin20_SPAdes_re-assembly_contigs.fa_assembly.RAST.CDS.500_mRNA and bin20_SPAdes_re-assembly_contigs.fa_assembly.RAST.CDS.2860_mRNA and bin20_SPAdes_re-assembly_contigs.fa_assembly.RAST.CDS.706_mRNA | -
8-methyl-3-oxo-decanoyl-ACP:NADP+ oxidoreductase | NADPH + H+ + 8-methyl-3-oxo-decanoyl-ACP ⇌ NADP + 8-methyl-3-hydroxy-decanoyl-ACP | cytosol | 1.1.1.0 | bin20_SPAdes_re-assembly_contigs.fa_assembly.RAST.CDS.1224 and bin20_SPAdes_re-assembly_contigs.fa_assembly.RAST.CDS.1224_mRNA | -
4-methyl-3-oxo-hexanoyl-ACP:NADP+ oxidoreductase | NADPH + H+ + 4-methyl-3-oxo-hexanoyl-ACP ⇌ NADP + 4-methyl-3-hydroxy-hexanoyl-ACP | cytosol | 1.1.1.0 | bin20_SPAdes_re-assembly_contigs.fa_assembly.RAST.CDS.1224 and bin20_SPAdes_re-assembly_contigs.fa_assembly.RAST.CDS.1224_mRNA | -
4-methyl-3-hydroxy-hexanoyl-ACP hydro-lyase | 4-methyl-3-hydroxy-hexanoyl-ACP ⇌ H2O + 4-methyl-trans-hex-2-enoyl-ACP | cytosol | 4.2.1.0 | bin20_SPAdes_re-assembly_contigs.fa_assembly.RAST.CDS.334_mRNA and bin20_SPAdes_re-assembly_contigs.fa_assembly.RAST.CDS.334 | -
4-methyl-trans-hex-2-enoyl-ACP:NAD+ oxidoreductase (A-specific) | NADH + H+ + 4-methyl-trans-hex-2-enoyl-ACP → NAD + 4-methyl-hexanoyl-ACP | cytosol | 1.3.1.0 | bin20_SPAdes_re-assembly_contigs.fa_assembly.RAST.CDS.2647_mRNA and bin20_SPAdes_re-assembly_contigs.fa_assembly.RAST.CDS.2647 | -
myristoyl-lipoteichoic acid synthesis (n=24), linked, N-acetylglucosamine substituted | 24 UDP-N-acetylglucosamine + Myristoyllipoteichoic acid (n=24), linked, unsubstituted ⇌ 24 UDP + Myristoyllipoteichoic acid (n=24), linked, N-acetyl-D-glucosamine | cytosol | 2.7.8.- | bin20_SPAdes_re-assembly_contigs.fa_assembly.RAST.CDS.2266 and bin20_SPAdes_re-assembly_contigs.fa_assembly.RAST.CDS.2266_mRNA | -
isoheptadecanoyl-phosphatidate cytidylyltransferase | CTP + 1,2-diisoheptadecanoyl-sn-glycerol 3-phosphate → PPi + H+ + CDP-1,2-diisoheptadecanoylglycerol | cytosol | 2.7.7.41 | bin20_SPAdes_re-assembly_contigs.fa_assembly.RAST.CDS.1638_mRNA and bin20_SPAdes_re-assembly_contigs.fa_assembly.RAST.CDS.1638 | -
10-methyl-3-oxo-dodecanoyl-ACP:NADP+ oxidoreductase | NADPH + H+ + 10-methyl-3-oxo-dodecanoyl-ACP ⇌ NADP + 10-methyl-3-hydroxy-dodecanoyl-ACP | cytosol | 1.1.1.0 | bin20_SPAdes_re-assembly_contigs.fa_assembly.RAST.CDS.1224 and bin20_SPAdes_re-assembly_contigs.fa_assembly.RAST.CDS.1224_mRNA | -
10-methyl-3-hydroxy-dodecanoyl-ACP hydro-lyase | 10-methyl-3-hydroxy-dodecanoyl-ACP ⇌ H2O + 10-methyl-trans-dodec-2-enoyl-ACP | cytosol | 4.2.1.0 | bin20_SPAdes_re-assembly_contigs.fa_assembly.RAST.CDS.334_mRNA and bin20_SPAdes_re-assembly_contigs.fa_assembly.RAST.CDS.334 | -
10-methyl-trans-dodec-2-enoyl-ACP:NAD+ oxidoreductase (A-specific) | NADH + H+ + 10-methyl-trans-dodec-2-enoyl-ACP → NAD + 10-methyl-dodecanoyl-ACP | cytosol | 1.3.1.0 | bin20_SPAdes_re-assembly_contigs.fa_assembly.RAST.CDS.2647_mRNA and bin20_SPAdes_re-assembly_contigs.fa_assembly.RAST.CDS.2647 | -
12-methyl-3-oxo-tridecanoyl-ACP:NADP+ oxidoreductase | NADPH + H+ + 12-methyl-3-oxo-tridecanoyl-ACP ⇌ NADP + 12-methyl-3-hydroxy-tridecanoyl-ACP | cytosol | 1.1.1.0 | bin20_SPAdes_re-assembly_contigs.fa_assembly.RAST.CDS.1224 and bin20_SPAdes_re-assembly_contigs.fa_assembly.RAST.CDS.1224_mRNA | -
isotetradecanoyl-lipoteichoic acid synthesis (n=24), linked, N-acetylglucosamine substituted | 24 UDP-N-acetylglucosamine + Isotetradecanoyllipoteichoic acid (n=24), linked, unsubstituted ⇌ 24 UDP + Isotetradecanoyllipoteichoic acid (n=24), linked, N-acetyl-D-glucosamine | cytosol | 2.7.8.- | bin20_SPAdes_re-assembly_contigs.fa_assembly.RAST.CDS.2266 and bin20_SPAdes_re-assembly_contigs.fa_assembly.RAST.CDS.2266_mRNA | -
trans,trans,cis-geranylgeranyl-diphosphate:isopentenyl-diphosphategeranylgeranylcistransferase | Isopentenyldiphosphate + trans,trans,cis-Geranylgeranyl diphosphate → PPi + H+ + ditrans,dicis-Pentaprenyl diphosphate | cytosol | 2.5.1.-, 2.5.1.31 | bin20_SPAdes_re-assembly_contigs.fa_assembly.RAST.CDS.1639_mRNA and bin20_SPAdes_re-assembly_contigs.fa_assembly.RAST.CDS.1639 | -
ditrans,dicis-pentaprenyl-diphosphate:isopentenyl-diphosphatepentaprenylcistransferase | Isopentenyldiphosphate + ditrans,dicis-Pentaprenyl diphosphate → PPi + H+ + ditrans,tricis-Hexaprenyl diphosphate | cytosol | 2.5.1.-, 2.5.1.31 | bin20_SPAdes_re-assembly_contigs.fa_assembly.RAST.CDS.1639_mRNA and bin20_SPAdes_re-assembly_contigs.fa_assembly.RAST.CDS.1639 | -
ditrans,tricis-hexaprenyl-diphosphate:isopentenyl-diphosphatehexaprenylcistransferase | Isopentenyldiphosphate + ditrans,tricis-Hexaprenyl diphosphate → PPi + H+ + ditrans,tetracis-Heptaprenyl diphosphate | cytosol | 2.5.1.-, 2.5.1.31 | bin20_SPAdes_re-assembly_contigs.fa_assembly.RAST.CDS.1639_mRNA and bin20_SPAdes_re-assembly_contigs.fa_assembly.RAST.CDS.1639 | -
ditrans,tetracis-heptaprenyl-diphosphate:isopentenyl-diphosphateheptaprenylcistransferase | Isopentenyldiphosphate + ditrans,tetracis-Heptaprenyl diphosphate → PPi + H+ + ditrans,pentacis-Octaprenyl diphosphate | cytosol | 2.5.1.-, 2.5.1.31 | bin20_SPAdes_re-assembly_contigs.fa_assembly.RAST.CDS.1639_mRNA and bin20_SPAdes_re-assembly_contigs.fa_assembly.RAST.CDS.1639 | -
ditrans,pentacis-octaprenyl-diphosphate:isopentenyl-diphosphateoctaprenylcistransferase | Isopentenyldiphosphate + ditrans,pentacis-Octaprenyl diphosphate → PPi + H+ + ditrans,hexacis-Nonaprenyl diphosphate | cytosol | 2.5.1.-, 2.5.1.31 | bin20_SPAdes_re-assembly_contigs.fa_assembly.RAST.CDS.1639_mRNA and bin20_SPAdes_re-assembly_contigs.fa_assembly.RAST.CDS.1639 | -
ditrans,hexacis-nonaprenyl-diphosphate:isopentenyl-diphosphatenonaprenylcistransferase | Isopentenyldiphosphate + ditrans,hexacis-Nonaprenyl diphosphate → PPi + H+ + all trans Decaprenyl diphosphate | cytosol | 2.5.1.-, 2.5.1.31 | bin20_SPAdes_re-assembly_contigs.fa_assembly.RAST.CDS.1639_mRNA and bin20_SPAdes_re-assembly_contigs.fa_assembly.RAST.CDS.1639 | -
di-trans,poly-cis-decaprenyl-diphosphate:isopentenyl-diphosphate undecaprenylcistransferase | Isopentenyldiphosphate + all trans Decaprenyl diphosphate → PPi + H+ + Bactoprenyl diphosphate | cytosol | 2.5.1.-, 2.5.1.31 | bin20_SPAdes_re-assembly_contigs.fa_assembly.RAST.CDS.1639_mRNA and bin20_SPAdes_re-assembly_contigs.fa_assembly.RAST.CDS.1639 | -
sul00008_c | L-Lactate + DsrC-disulfide-form → DsrC-L-Cysteine + Pyruvate | cytosol | - | bin20_SPAdes_re-assembly_contigs.fa_assembly.RAST.CDS.2015_mRNA and bin20_SPAdes_re-assembly_contigs.fa_assembly.RAST.CDS.2016 and bin20_SPAdes_re-assembly_contigs.fa_assembly.RAST.CDS.2016_mRNA and bin20_SPAdes_re-assembly_contigs.fa_assembly.RAST.CDS.2015 | -
rxn04132 | H2O + 5-Hydroxyisourate → CO2 + H+ + (R)-Allantoin | cytosol | - | - | -
rxn04133 | H2O + 5-Hydroxyisourate → CO2 + H+ + Allantoin | cytosol | - | - | -
RXN-13329 | NH3 + Glyoxalate → H2O + Iminoglycine | cytosol | - | - | -
[Acyl-carrier-protein] acetyltransferase | Myristoyl-CoA + ACP → CoA + Myristoyl-ACP | cytosol | - | - | -
Myristoyl-[acyl-carrier protein] synthase | NAD + Myristoyl-ACP → Tetradecenoyl-ACP + NADH + 2 H+ | cytosol | - | - | -
(3R)-3-Hydroxypalmitoyl-[acyl-carrier-protein] hydro-lyase | H2O + Tetradecenoyl-ACP → HMA | cytosol | - | - | -
rxn12008 | Isopentenyldiphosphate + all-trans-Heptaprenyl diphosphate → Farnesylfarnesylgeraniol + PPi + H+ | cytosol | 2.5.1.- | - | -
stearoyl-cardiolipin synthase | 2 Phosphatidylglycerol dioctadecanoyl → Glycerol + Stearoylcardiolipin (B. subtilis) | cytosol | - | - | -
stearoyl-1-acylglycerol-3-phosphate O-acyltransferase | 1-octadecanoyl-sn-glycerol 3-phosphate + H+ + strcoa → CoA + 1,2-dioctadecanoyl-sn-glycerol 3-phosphate | cytosol | 2.3.1.51 | - | -
3-(indol-3-yl)pyruvate:ferredoxin oxidoreductase (decarboxylating,CoA-indole-acetylating) | CoA + Indolepyruvate + Oxidizedferredoxin ⇌ CO2 + S-2-(Indol-3-yl)acetyl-CoA + Reducedferredoxin | cytosol | 1.2.7.8 | bin20_SPAdes_re-assembly_contigs.fa_assembly.RAST.CDS.1079_mRNA and bin20_SPAdes_re-assembly_contigs.fa_assembly.RAST.CDS.2116 and bin20_SPAdes_re-assembly_contigs.fa_assembly.RAST.CDS.1079 and bin20_SPAdes_re-assembly_contigs.fa_assembly.RAST.CDS.2115_mRNA and bin20_SPAdes_re-assembly_contigs.fa_assembly.RAST.CDS.2116_mRNA and bin20_SPAdes_re-assembly_contigs.fa_assembly.RAST.CDS.2115 and bin20_SPAdes_re-assembly_contigs.fa_assembly.RAST.CDS.1078 and bin20_SPAdes_re-assembly_contigs.fa_assembly.RAST.CDS.1078_mRNA | -
hydrogen:ferredoxin oxidoreductase | 2 H+ + 2 Reducedferredoxin ⇌ 2 Oxidizedferredoxin + H2 | cytosol | 1.12.99.-, 1.12.7.2 | (bin20_SPAdes_re-assembly_contigs.fa_assembly.RAST.CDS.2153 and bin20_SPAdes_re-assembly_contigs.fa_assembly.RAST.CDS.2153_mRNA) or bin20_SPAdes_re-assembly_contigs.fa_assembly.RAST.CDS.1399 | -
sul00002_c | 6 H+ [cytosol] + Reducedferredoxin [cytosol] + 2 APS [cytosol] + 2 Cytochrome c2+ [cytosol] ⇌ 2 Sulfite [cytosol] + Oxidizedferredoxin [cytosol] + 2 H+ [extracellular space] + 2 AMP [cytosol] + 2 Cytochrome c3+ [cytosol] | several | - | bin20_SPAdes_re-assembly_contigs.fa_assembly.RAST.CDS.1223 and bin20_SPAdes_re-assembly_contigs.fa_assembly.RAST.CDS.1223_mRNA and bin20_SPAdes_re-assembly_contigs.fa_assembly.RAST.CDS.1222 and bin20_SPAdes_re-assembly_contigs.fa_assembly.RAST.CDS.1222_mRNA | -